halo_keggmodel_1 (Halo-GEM): Fatty acid degradation
Organism: an organism that the file does not name
35 reactions and 24 genes.

1. Acetyl-CoA:acetyl-CoA C-acetyltransferase, EC 2.3.1.9
   2 Acetyl-CoA <-> CoA + Acetoacetyl-CoA  (system)
   Genes: g2299 or g3280 or g3298 or g2206
   Note: Included by getKEGGModelFromOrganism (using HMMs)

2. (S)-3-Hydroxybutanoyl-CoA:NAD+ oxidoreductase, EC 1.1.1.35
   NAD+ + (S)-3-Hydroxybutanoyl-CoA <-> NADH + H+ + Acetoacetyl-CoA  (system)
   Genes: g2964 or g3307 or g2965 or g1729 or g1628
   Note: Included by getKEGGModelFromOrganism (using HMMs)

3. butanoyl-CoA:electron-transfer flavoprotein 2,3-oxidoreductase, EC 1.3.3.6, 1.3.8.1, 1.3.8.7, 1.3.99.-
   FAD + Butanoyl-CoA <-> Crotonoyl-CoA + FADH2  (system)
   Genes: g0245 or g3297 or g0165
   Note: Included by getKEGGModelFromOrganism (using HMMs)

4. (S)-3-hydroxybutanoyl-CoA hydro-lyase, EC 4.2.1.17
   (S)-3-Hydroxybutanoyl-CoA <-> H2O + Crotonoyl-CoA  (system)
   Genes: g2964 or g3307 or g2965 or g1729 or g1628 or g2509 or g1178 or g0244
   Note: Included by getKEGGModelFromOrganism (using HMMs)

5. butanoyl-CoA:acetyl-CoA C-butanoyltransferase, EC 2.3.1.9, 2.3.1.16
   Acetyl-CoA + Butanoyl-CoA <-> CoA + 3-Oxohexanoyl-CoA  (system)
   Genes: g2299 or g3280 or g3298 or g3308 or g2206
   Note: Included by getKEGGModelFromOrganism (using HMMs)

6. (S)-hydroxyhexanoyl-CoA:NAD+ oxidoreductase, EC 1.1.1.35, 1.1.1.211
   NAD+ + (S)-Hydroxyhexanoyl-CoA <-> NADH + H+ + 3-Oxohexanoyl-CoA  (system)
   Genes: g3307
   Note: Included by getKEGGModelFromOrganism (using HMMs)

7. Palmitate:CoA ligase (AMP-forming), EC 6.2.1.3
   ATP + CoA + Hexadecanoic acid <-> Diphosphate + AMP + Palmitoyl-CoA  (system)
   Genes: g3257
   Note: Included by getKEGGModelFromOrganism (using HMMs)

8. palmitoyl-CoA:electron-transfer flavoprotein 2,3-oxidoreductase, EC 1.3.3.6, 1.3.8.7, 1.3.8.8, 1.3.8.9
   FAD + Palmitoyl-CoA <-> FADH2 + trans-Hexadec-2-enoyl-CoA  (system)
   Genes: g0245 or g3297 or g0165
   Note: Included by getKEGGModelFromOrganism (using HMMs)

9. (S)-3-Hydroxyhexadecanoyl-CoA hydro-lyase, EC 4.2.1.17, 4.2.1.74
   (S)-3-Hydroxyhexadecanoyl-CoA <-> H2O + trans-Hexadec-2-enoyl-CoA  (system)
   Genes: g3307 or g1729 or g1628 or g2509 or g1178 or g0244
   Note: Included by getKEGGModelFromOrganism (using HMMs)

10. Fatty acid,reduced rubredoxin:oxygen oxidoreductase (omega-hydroxylating), EC 1.14.15.3
   Oxygen + 2 H+ + Fatty acid + 2 Reduced rubredoxin -> H2O + 2 Oxidized rubredoxin + omega-Hydroxy fatty acid  (system)
   Genes: g2900
   Note: Included by getKEGGModelFromOrganism (using HMMs)

11. rubredoxin:NAD+ oxidoreductase, EC 1.18.1.1, 1.18.1.3, 1.18.1.4
   NAD+ + H+ + 2 Reduced rubredoxin <-> NADH + 2 Oxidized rubredoxin  (system)
   Genes: g1848 or g3198 or g2493
   Note: Included by getKEGGModelFromOrganism (using HMMs)

12. long-chain-fatty-acid:[acyl-carrier-protein] ligase (AMP-forming), EC 6.2.1.20
   ATP + Acyl-carrier protein + Long-chain fatty acid <-> Diphosphate + AMP + Long-chain acyl-[acyl-carrier protein]  (system)
   Genes: g2791
   Note: Included by getKEGGModelFromOrganism (using HMMs)

13. glutaryl-CoA:electron-transfer flavoprotein 2,3-oxidoreductase (decarboxylating), EC 1.3.8.6
   FAD + Glutaryl-CoA -> CO2 + Crotonoyl-CoA + FADH2  (system)
   Genes: g2671
   Note: Included by getKEGGModelFromOrganism (using HMMs)

14. (S)-3-Hydroxybutanoyl-CoA 3-epimerase, EC 5.1.2.3
   (S)-3-Hydroxybutanoyl-CoA <-> (R)-3-Hydroxybutanoyl-CoA  (system)
   Genes: g3307
   Note: Included by getKEGGModelFromOrganism (using HMMs)

15. octanoyl-CoA:electron-transfer flavoprotein 2-oxidoreductase, EC 1.3.3.6, 1.3.8.7, 1.3.8.8, 1.3.99.-
   FAD + Octanoyl-CoA <-> FADH2 + trans-Oct-2-enoyl-CoA  (system)
   Genes: g0245 or g3297 or g0165
   Note: Included by getKEGGModelFromOrganism (using HMMs)

16. (S)-Hydroxyoctanoyl-CoA hydro-lyase, EC 4.2.1.17, 4.2.1.74
   (S)-3-Hydroxyoctanoyl-CoA <-> H2O + trans-Oct-2-enoyl-CoA  (system)
   Genes: g3307 or g1729 or g1628 or g2509 or g1178 or g0244
   Note: Included by getKEGGModelFromOrganism (using HMMs)

17. Octanoyl-CoA:acetyl-CoA C-acyltransferase, EC 2.3.1.16
   Acetyl-CoA + Octanoyl-CoA <-> CoA + 3-Oxodecanoyl-CoA  (system)
   Genes: g3298 or g3308 or g2206
   Note: Included by getKEGGModelFromOrganism (using HMMs)

18. lauroyl-CoA:electron-transfer flavoprotein 2,3-oxidoreductase, EC 1.3.3.6, 1.3.8.7, 1.3.8.8, 1.3.99.-
   FAD + Lauroyl-CoA <-> FADH2 + 2-trans-Dodecenoyl-CoA  (system)
   Genes: g0245 or g3297 or g0165
   Note: Included by getKEGGModelFromOrganism (using HMMs)

19. (S)-3-Hydroxydodecanoyl-CoA hydro-lyase, EC 4.2.1.17, 4.2.1.74
   (S)-3-Hydroxydodecanoyl-CoA <-> H2O + 2-trans-Dodecenoyl-CoA  (system)
   Genes: g3307 or g1729 or g1628 or g2509 or g1178 or g0244
   Note: Included by getKEGGModelFromOrganism (using HMMs)

20. Lauroyl-CoA:acetyl-CoA C-acyltransferase, EC 2.3.1.16
   Acetyl-CoA + Lauroyl-CoA <-> CoA + 3-Oxotetradecanoyl-CoA  (system)
   Genes: g3298 or g3308 or g2206
   Note: Included by getKEGGModelFromOrganism (using HMMs)

21. (S)-3-Hydroxytetradecanoyl-CoA:NAD+ oxidoreductase, EC 1.1.1.35, 1.1.1.211
   NAD+ + (S)-3-Hydroxytetradecanoyl-CoA <-> NADH + 3-Oxotetradecanoyl-CoA  (system)
   Genes: g3307
   Note: Included by getKEGGModelFromOrganism (using HMMs)

22. tetradecanoyl-CoA:electron-transfer flavoprotein 2,3-oxidoreductase, EC 1.3.3.6, 1.3.8.7, 1.3.8.8, 1.3.8.9
   FAD + Tetradecanoyl-CoA <-> FADH2 + trans-Tetradec-2-enoyl-CoA  (system)
   Genes: g0245 or g3297 or g0165
   Note: Included by getKEGGModelFromOrganism (using HMMs)

23. (S)-3-Hydroxytetradecanoyl-CoA hydro-lyase, EC 4.2.1.17, 4.2.1.74
   (S)-3-Hydroxytetradecanoyl-CoA <-> H2O + trans-Tetradec-2-enoyl-CoA  (system)
   Genes: g3307 or g1729 or g1628 or g2509 or g1178 or g0244
   Note: Included by getKEGGModelFromOrganism (using HMMs)

24. myristoyl-CoA:acetylCoA C-myristoyltransferase, EC 2.3.1.16, 2.3.1.155
   Acetyl-CoA + Tetradecanoyl-CoA <-> CoA + 3-Oxopalmitoyl-CoA  (system)
   Genes: g3298 or g3308 or g2206
   Note: Included by getKEGGModelFromOrganism (using HMMs)

25. (S)-3-Hydroxyhexadecanoyl-CoA:NAD+ oxidoreductase, EC 1.1.1.35, 1.1.1.211
   NAD+ + (S)-3-Hydroxyhexadecanoyl-CoA <-> NADH + H+ + 3-Oxopalmitoyl-CoA  (system)
   Genes: g3307
   Note: Included by getKEGGModelFromOrganism (using HMMs)

26. Fatty acid,reduced-flaboprotein:oxygen oxidoreductase (RH-hydroxylating or -epoxidizing), EC 1.14.14.1
   Oxygen + Fatty acid + [Reduced NADPH---hemoprotein reductase] -> H2O + [Oxidized NADPH---hemoprotein reductase] + alpha-Hydroxy fatty acid  (system)
   Genes: g2410
   Note: Included by getKEGGModelFromOrganism (using HMMs)

27. (S)-3-hydroxydodecanoyl-CoA:NAD+ oxidoreductase, EC 1.1.1.35, 1.1.1.211
   NAD+ + (S)-3-Hydroxydodecanoyl-CoA <-> NADH + H+ + 3-Oxododecanoyl-CoA  (system)
   Genes: g3307
   Note: Included by getKEGGModelFromOrganism (using HMMs)

28. Decanoyl-CoA:acetyl-CoA C-acyltransferase, EC 2.3.1.16
   Acetyl-CoA + Decanoyl-CoA <-> CoA + 3-Oxododecanoyl-CoA  (system)
   Genes: g3298 or g3308 or g2206
   Note: Included by getKEGGModelFromOrganism (using HMMs)

29. (S)-Hydroxydecanoyl-CoA hydro-lyase, EC 4.2.1.17, 4.2.1.74
   (S)-Hydroxydecanoyl-CoA <-> H2O + trans-Dec-2-enoyl-CoA  (system)
   Genes: g3307 or g1729 or g1628 or g2509 or g1178 or g0244
   Note: Included by getKEGGModelFromOrganism (using HMMs)

30. decanoyl-CoA:electron-transfer flavoprotein 2,3-oxidoreductase, EC 1.3.3.6, 1.3.8.7, 1.3.8.8, 1.3.99.-
   FAD + Decanoyl-CoA <-> FADH2 + trans-Dec-2-enoyl-CoA  (system)
   Genes: g0245 or g3297 or g0165
   Note: Included by getKEGGModelFromOrganism (using HMMs)

31. (S)-hydroxyoctanoyl-CoA:NAD+ oxidoreductase, EC 1.1.1.35, 1.1.1.211
   NAD+ + (S)-3-Hydroxyoctanoyl-CoA <-> NADH + H+ + 3-Oxooctanoyl-CoA  (system)
   Genes: g3307
   Note: Included by getKEGGModelFromOrganism (using HMMs)

32. Hexanoyl-CoA:acetyl-CoA C-acyltransferase, EC 2.3.1.16
   Acetyl-CoA + Hexanoyl-CoA <-> CoA + 3-Oxooctanoyl-CoA  (system)
   Genes: g3298 or g3308 or g2206
   Note: Included by getKEGGModelFromOrganism (using HMMs)

33. (S)-Hydroxyhexanoyl-CoA hydro-lyase, EC 4.2.1.17, 4.2.1.74
   (S)-Hydroxyhexanoyl-CoA <-> H2O + trans-Hex-2-enoyl-CoA  (system)
   Genes: g3307 or g1729 or g1628 or g2509 or g1178 or g0244
   Note: Included by getKEGGModelFromOrganism (using HMMs)

34. hexanoyl-CoA:electron-transfer flavoprotein 2,3-oxidoreductase, EC 1.3.3.6, 1.3.8.1, 1.3.8.7, 1.3.8.8
   FAD + Hexanoyl-CoA <-> FADH2 + trans-Hex-2-enoyl-CoA  (system)
   Genes: g0245 or g3297 or g0165
   Note: Included by getKEGGModelFromOrganism (using HMMs)

35. cis,cis-3,6-Dodecadienoyl-CoA delta3-cis-delta2-trans-isomerase, EC 5.3.3.8
   cis,cis-3,6-Dodecadienoyl-CoA <-> trans,cis-Lauro-2,6-dienoyl-CoA  (system)
   Genes: g3307
   Note: Included by getKEGGModelFromOrganism (using HMMs)